NP_bin_17_pep (JianfengLiu1/Biohydrogen_GEMs_iMeta): Oxidative Phosphorylation
Organism: an organism or community that the file does not name
5 reactions and 4 genes.
The model file names no subsystems; reactions are grouped by the subsystem or pathway that their identifiers have in BiGG, VMH, KEGG or MetaCyc, so a group may be only a fragment of its pathway.

1. Calcium transport via ABC system (CA2abc), EC 3.6.3.8
   ATP [cytosol] + Calcium [extracellular space] + H2O [cytosol] -> ADP [cytosol] + Calcium [cytosol] + H+ [cytosol] + Phosphate [cytosol]
   Genes: NP_bin_17_GM001079 or NP_bin_17_GM001432

2. Nitrate reductase (Ubiquinol-8) (periplasm) (NO3R1pp)
   2 H+ [cytosol] + Nitrate [cytosol] + Ubiquinol-8 [cytosol] -> H2O [cytosol] + 2 H+ [periplasm] + Nitrite [cytosol] + Ubiquinone-8 [cytosol]

3. Thioredoxin reductase (NADPH) (TRDR), EC 1.6.4.5, 1.8.1.9
   H+ + NADPH + Oxidized thioredoxin -> NADP+ + Reduced thioredoxin  (cytosol)
   Genes: NP_bin_17_GM000048 or NP_bin_17_GM000565

4. Quinol monooxygenase (menaquinol 8) (QMO3)
   Menaquinol 8 + 2 O2 -> 2 H+ + Menaquinone 8 + 2 Superoxide anion  (cytosol)

5. NADH dehydrogenase (menaquinone-8 & 3 protons) (periplasm) (NADH17pp), EC 1.6.5.3
   4 H+ [cytosol] + Menaquinone 8 [cytosol] + NADH [cytosol] -> 3 H+ [periplasm] + Menaquinol 8 [cytosol] + NAD+ [cytosol]